Cardiolipin Biosynthesis CL(10:0/i-13:0/a-21:0/i-24:0) (SMP0180858, PW182550)

Organism: Homo sapiens
Category: Metabolite Pathway / Metabolic

Description:
Cardiolipin (CL) is an important component of the inner mitochondrial membrane where it constitutes about 20% of the total lipid composition. It is essential for the optimal function of numerous enzymes that are involved in mitochondrial energy metabolism (Wikipedia). Cardiolipin biosynthesis occurs mainly in the mitochondria, but there also exists an alternative synthesis route for CDP-diacylglycerol that takes place in the endoplasmic reticulum. This second route may supplement this pathway. All membrane-localized enzymes are coloured dark green in the image. First, dihydroxyacetone phosphate (or glycerone phosphate) from glycolysis is used by the cytosolic enzyme glycerol-3-phosphate dehydrogenase [NAD(+)] to synthesize sn-glycerol 3-phosphate. Second, the mitochondrial outer membrane enzyme glycerol-3-phosphate acyltransferase esterifies an acyl-group to the sn-1 position of sn-glycerol 3-phosphate to form 1-acyl-sn-glycerol 3-phosphate (lysophosphatidic acid or LPA). Third, the enzyme 1-acyl-sn-glycerol-3-phosphate acyltransferase converts LPA into phosphatidic acid (PA or 1,2-diacyl-sn-glycerol 3-phosphate) by esterifying an acyl-group to the sn-2 position of the glycerol backbone. PA is then transferred to the inner mitochondrial membrane to continue cardiolipin synthesis. Fourth, magnesium-dependent phosphatidate cytidylyltransferase catalyzes the conversion of PA into CDP-diacylglycerol. Fifth, CDP-diacylglycerol--glycerol-3-phosphate 3-phosphatidyltransferase synthesizes phosphatidylglycerophosphate (PGP). Sixth, phosphatidylglycerophosphatase and protein-tyrosine phosphatase dephosphorylates PGP to form phosphatidylglycerol (PG). Last, cardiolipin synthase catalyzes the synthesis of cardiolipin by transferring a phosphatidyl group from a second CDP-diacylglycerol to PG. It requires a divalent metal cation cofactor.

Reactions among these elements:
1. Dihydroxyacetone phosphate + NADH => Glycerol 3-phosphate + NAD; catalyst: Glycerol-3-phosphate dehydrogenase [NAD(+)], cytoplasmic (GPD1)
2. Decanoyl-CoA + Glycerol 3-phosphate => Coenzyme A + LysoPA(10:0/0:0); catalyst: Glycerol-3-phosphate acyltransferase (GPAM), glycerol-3-phosphate acyltransferase
3. LysoPA(10:0/0:0) + Isotridecanoyl-CoA => Coenzyme A + PA(10:0/i-13:0); catalyst: 1-Acyl-sn-glycerol-3-phosphate acyltransferase epsilon

Proteins:
Glycerol-3-phosphate dehydrogenase [NAD(+)], cytoplasmic (GPD1, P21695); 1-Acyl-sn-glycerol-3-phosphate acyltransferase epsilon (AGPAT5, Q9NUQ2); Phosphatidate cytidylyltransferase 2 (CDS2, O95674); CDP-diacylglycerol--glycerol-3-phosphate 3-phosphatidyltransferase, mitochondrial (PGS1, Q32NB8); Phosphatidylglycerophosphatase and protein-tyrosine phosphatase 1 (PTPMT1, Q8WUK0); Cardiolipin synthase (CRLS1, Q9UJA2); Glycerol-3-phosphate acyltransferase

Genes in the diagram:
GPAM

Metabolites:
CDP-DG(a-21:0/i-24:0); Coenzyme A; Cytidine monophosphate; Cytidine triphosphate; Decanoyl-CoA; Dihydroxyacetone phosphate; Glycerol 3-phosphate; Hydrogen Ion; Isotridecanoyl-CoA; LysoPA(10:0/0:0); NAD; NADH; PA(10:0/i-13:0); PG(16:0/16:0); Phosphate; Pyrophosphate; Water

References:
PMID 16678169, PMID 21173190, PMID 22409430, PMID 16460752, PMID 24549054, PMID 7772607, PMID 14702039, PMID 17974005